One subsystem of KBase model GCF_001482385.1, a genome-scale metabolic model of Pseudoalteromonas rubra: 9 reactions and 9 genes.
The model file names no subsystems; reactions are grouped by the subsystem or pathway that their identifiers have in BiGG, VMH, KEGG or MetaCyc, so a group may be only a fragment of its pathway.

1. (R)-Glycerate:NAD+ oxidoreductase, EC 1.1.1.60
   NAD + Glycerate <-> NADH + H+ + Tartronate semialdehyde  (cytosol)
   Genes: AT705_RS04420

2. (R)-Glycerate:NADP+ oxidoreductase, EC 1.1.1.60
   NADP + Glycerate <-> NADPH + H+ + Tartronate semialdehyde  (cytosol)
   Genes: AT705_RS04420

3. isocitrate glyoxylate-lyase (succinate-forming), EC 4.1.3.1
   Isocitrate <-> Succinate + Glyoxalate  (cytosol)
   Genes: AT705_RS22340

4. aldehyde dehydrogenase (glyoxylate, NAD)
   H2O + NAD + Glyoxalate <-> NADH + 2 H+ + Oxalate  (cytosol)
   Genes: AT705_RS20375 and AT705_RS19340

5. 4-hydroxy-2-oxoglutarate glyoxylate-lyase (pyruvate-forming), EC 4.1.3.16, 4.1.3.42
   4-Hydroxy-2-oxoglutarate <-> Pyruvate + Glyoxalate  (cytosol)
   Genes: AT705_RS01430

6. (R)-3-Hydroxybutanoyl-CoA:NADP+ oxidoreductase, EC 1.1.1.36
   NADP + (R)-3-Hydroxybutanoyl-CoA <-> NADPH + H+ + Acetoacetyl-CoA  (cytosol)
   Genes: AT705_RS07025

7. hydrogen-peroxide:hydrogen-peroxide oxidoreductase, EC 1.11.1.21, 1.11.1.6
   2 H2O2 -> 2 H2O + O2  (cytosol)
   Genes: AT705_RS19635

8. 10-Formyltetrahydrofolate amidohydrolase, EC 3.5.1.10
   H2O + 10-Formyltetrahydrofolate -> Formate + H+ + Tetrahydrofolate  (cytosol)
   Genes: AT705_RS15050

9. 2-Phosphoglycolate phosphohydrolase, EC 3.1.3.18
   H2O + 2-Phosphoglycolate -> Phosphate + Glycolate  (cytosol)
   Genes: AT705_RS13100

Genes: AT705_RS04420, AT705_RS22340, AT705_RS07025, AT705_RS20375, AT705_RS19340, AT705_RS19635, AT705_RS01430, AT705_RS15050, AT705_RS13100

Subsystem: Glyoxylate and dicarboxylate metabolism